Reactions with no subsystem in Erysipelatoclostridium ramosum DSM 1402
Subsystem of EMBL GEMs Erysipelatoclostridium ramosum DSM 1402, a genome-scale metabolic model of Erysipelatoclostridium ramosum DSM 1402. It holds 14 reactions and 13 genes.

- NADP+ + Butanol => Butanal + H+ + NADPH in the cytosol. Alcohol dehydrogenase (butanol) NADP depnedent (EC 1.1.1, 1.1.1.-, 1.1.1.1), encoded by I6I62_RS03030.
- L-Glutamate + Mercaptopyruvate => 2-Oxoglutarate + L-Cysteine in the cytosol. Cysteine transaminase irreversible (EC 2.6.1.3), encoded by I6I62_RS11730.
- 2 Reduced glutathione + S-Sulfo-L-cysteine <=> L-Cysteine + Oxidized glutathione + H+ + Sulfite in the cytosol. SCYSSL, no gene assigned.
- 0.000215957 10-Formyltetrahydrofolate + 0.497466 L-Alanine + 0.000215957 S-Adenosyl-L-methionine + 0.286451 L-Arginine + 0.233442 L-Asparagine + 0.233442 L-Aspartate + 52.4155 ATP + 0.00504062 Calcium + 0.00504062 Chloride + 0.000557809 CoA + 9.68419e-05 Co2+ + 0.129292 CTP + 0.000686609 Cu2+ + 0.0886878 L-Cysteine + 0.0253397 DATP + 0.0261638 DCTP + 0.0261638 DGTP + 0.0253397 DTTP + 0.000215957 FAD + 0.00650293 Fe2+ + 0.00756142 Fe3+ + 0.254849 L-Glutamine + 0.254849 L-Glutamate + 0.59329 Glycine + 0.208303 GTP + 47.0666 H2O + 0.0917461 L-Histidine + 0.281354 L-Isoleucine + 0.189029 Potassium + 0.436303 L-Leucine + 0.332324 L-Lysine + 0.148832 L-Methionine + 0.00840103 Magnesium + 0.000215957 5,10-Methylenetetrahydrofolate + 0.000669178 Mn2+ + 9.68419e-05 Menaquinol 8 + 0.00177318 NAD+ + 0.000432883 NADP+ + 0.179414 L-Phenylalanine + 0.214074 L-Proline + 0.000215957 Pyridoxal 5'-phosphate + 0.000215957 Riboflavin + 0.208977 L-Serine + 0.004201 Sulfate + 0.000215957 5,6,7,8-Tetrahydrofolate + 0.000215957 Thiamine diphosphate + 0.245675 L-Threonine + 0.0550478 L-Tryptophan + 0.133541 L-Tyrosine + 0.0968419 Undecaprenyl-diphospho-N-acetylmuramoyl-(N-acetylglucosamine)-L-ala-D-glu-meso-2,6-diaminopimeloyl-D-ala-D-ala + 0.139553 UTP + 0.409798 L-Valine + 0.000330231 Zinc => 52.2462 ADP + 52.2462 H+ + 52.242 Phosphate + 0.749462 Diphosphate in the cytosol. Biomass reaction, no gene assigned.
- 8 H+ + Sulfite + 3 Ferredoxin (reduced form 4:2) => 3 H2O + Hydrogen sulfide + 3 Ferredoxin (oxidized form 4:2) in the cytosol. Sulfite reductase (ferredoxin dependent), encoded by asrB and asrA.
- CoA + Pyruvate + Ferredoxin (oxidized form 4:2) <=> Acetyl-CoA + CO2 + H+ + Ferredoxin (reduced form 4:2) in the cytosol. Pyruvate synthase, encoded by nifJ.
- H+ + NADH + 2 NADP+ + Ferredoxin (reduced form 4:2) => NAD+ + 2 NADPH + Ferredoxin (oxidized form 4:2) in the cytosol. Ferredoxin : nadp reductase, encoded by gltA.
- L-Homocysteine + L-Serine => H2O + L Cystathionine in the cytosol. Cystathionine b synthase, no gene assigned.
- H2O + L Cystathionine => 2-Oxobutanoate + L-Cysteine + Ammonium in the cytosol. Cystathionine g lyase, encoded by WP_003538727.1.
- Oxidized glutathione + 2 H2O <=> 2 Reduced glutathione + Hydrogen peroxide in the extracellular space. Glutathione peroxidase, encoded by I6I62_RS16580.
- 5-Formamido-1-(5-phospho-D-ribosyl)imidazole-4-carboxamide => H2O + IMP in the cytosol. IMP cyclohydrolase (EC 3.5.4.10), encoded by purH.
- (S)-2-Acetolactate + H+ + NADPH => (R)-2,3-Dihydroxy-3-methylbutanoate + NADP+ in the cytosol. Acetohydroxy acid isomeroreductase (EC 1.1.1.86), encoded by ilvC.
- H+ + NADH + O2 => Hydrogen peroxide + NAD+ in the cytosol. NADH oxidase (EC 1.6.3.3), encoded by WP_003536138.1 and I6I62_RS01235.
- 3-Phospho-D-glycerate <=> D-Glycerate 2-phosphate in the cytosol. Phosphoglycerate mutase (EC 5.4.2.12), encoded by gpmI.

Genes: I6I62_RS03030, I6I62_RS11730, WP_003538727.1, gltA, I6I62_RS16580, purH, ilvC, WP_003536138.1, I6I62_RS01235, gpmI, nifJ, asrB, asrA